Gut microbiome atlas model msp_0022: Aminobenzoate degradation
Organism: Bacteroides finegoldii (metagenomic species pangenome msp_0022)
6 reactions.
The model file names no subsystems; reactions are grouped by the subsystem or pathway that their identifiers have in BiGG, VMH, KEGG or MetaCyc, so a group may be only a fragment of its pathway.

- H+ + 4-Hydroxybenzoate -> CO2 + Phenol in the cytosol. 4-Hydroxybenzoate carboxy-lyase (EC 4.1.1.61), no gene assigned.
- H2O + Benzoyl phosphate -> Phosphate + 2 H+ + Benzoate in the cytosol. Benzoyl phosphate phosphohydrolase (EC 3.6.1.7), no gene assigned.
- 2 H2O + Cyanobenzene <-> NH3 + Benzoate in the cytosol. Nitrile aminohydrolase (EC 3.5.5.1), no gene assigned.
- H2O + 4-Nitrophenyl phosphate -> Phosphate + H+ + PNP in the cytosol. 4-Nitrophenyl phosphate phosphohydrolase (EC 3.1.3.1, 3.1.3.2, 3.1.3.41), no gene assigned.
- NADPH + H+ + Chinone -> NADP + Quinol in the cytosol. NADPH:p-benzoquinone oxidoreductase (EC 1.6.5.6, 1.6.5.2), no gene assigned.
- Acetyl-CoA + 3-Hydroxy-5-oxohexanoate <-> Acetate + 3-Hydroxy-5-oxohexanoyl-CoA in the cytosol. 3-hydroxy-5-oxohexanoyl-CoA:acetate CoA-transferase (EC 2.8.3.8), no gene assigned.